Biosynthesis of unsaturated fatty acids in Eubacterium limosum (strain KIST612)
Subsystem of Path2Models BMID000000140400, a genome-scale metabolic model of Eubacterium limosum (strain KIST612). It holds 5 reactions and 4 genes.
The model assigns no subsystems; reactions are grouped by the KEGG pathway of their KEGG reaction, so a group may be only a fragment of its pathway. Arrows are two-way because the pipeline did not curate directions.

reaction | equation | compartment | EC | gene rule | PMID
R07764 | H2O + (2E)-Octadecenoyl-[acp] <=> 3-Hydroxyoctadecanoyl-[acp] | intracellular | 4.2.1.134 | ELI_1616 | -
R07763 | H(+) + 3-Oxostearoyl-[acp] + NADPH <=> 3-Hydroxyoctadecanoyl-[acp] + NADP(+) | intracellular | 1.1.1.100 | ELI_1614 | -
R07759 | H(+) + 3-oxooctadecanoyl-CoA(4-) + NADPH <=> 3-hydroxyoctadecanoyl-CoA(4-) + NADP(+) | intracellular | 1.1.1.-, 1.1.1.211, 1.1.1.330 | ELI_1614 | -
R07762 | CO(2) + 3-Oxostearoyl-[acp] + holo-[acyl-carrier protein] <=> carboxyacetyl-[acyl-carrier protein] + palmitoyl-[acyl-carrier protein] | intracellular | 2.3.1.179, 2.3.1.199, 2.3.1.41 | ELI_1615 | -
R07765 | H(+) + NADH(2-) + (2E)-Octadecenoyl-[acp] <=> Octadecanoyl-[acyl-carrier protein] + NAD(+) | intracellular | 1.3.1.93 | ELI_1611 | -

Genes: ELI_1616, ELI_1615, ELI_1614, ELI_1611